Sphingolipid metabolism in Clavibacter michiganensis subsp. sepedonicus (strain ATCC 33113 / JCM 9667)
Subsystem of Path2Models BMID000000140457, a genome-scale metabolic model of Clavibacter michiganensis subsp. sepedonicus (strain ATCC 33113 / JCM 9667). It holds 3 reactions and 2 genes.
The model assigns no subsystems; reactions are grouped by the KEGG pathway of their KEGG reaction, so a group may be only a fragment of its pathway. Arrows are two-way because the pipeline did not curate directions.

1. Digalactosylceramide galactohydrolase (MNXR54757_i), EC 3.2.1.22
   H2O + lactosyl-N-acylsphingosine ⇌ D-galactosyl-N-acylsphingosine + D-galactopyranose  (intracellular)
   Genes: CMS_RS04465 [CMS_0891]

2. R06099 (MNXR59478_i), EC 3.2.1.23
   H2O + lactosyl-N-acylsphingosine ⇌ beta-D-glucosyl-(1<->1)-ceramide + D-galactopyranose  (intracellular)
   Genes: CMS_RS05515 [CMS_1112]

3. UDP-galactose:beta-D-glucosyl-(1<->1)-ceramide beta-1,4-galactosyltransferase (MNXR57570_i), EC 2.4.1.274, 2.4.1.275
   H(+) + UDP + lactosyl-N-acylsphingosine ⇌ beta-D-glucosyl-(1<->1)-ceramide + UDP-alpha-D-galactose  (intracellular)
   Genes: CMS_RS05515 [CMS_1112]

Genes: CMS_RS04465, CMS_RS05515